Path2Models BMID000000141241: beta-Alanine metabolism
Organism: Deinococcus radiodurans (strain ATCC 13939 / DSM 20539 / JCM 16871 / LMG 4051 / NBRC 15346 / NCIMB 9279 / R1 / VKM B-1422)
8 reactions and 11 genes.
The model assigns no subsystems; reactions are grouped by the KEGG pathway of their KEGG reaction, so a group may be only a fragment of its pathway. Arrows are two-way because the pipeline did not curate directions.

1. 4-aminobutanal:NAD+ 1-oxidoreductase (MNXR337_i), EC 1.2.1.-, 1.2.1.19, 1.2.1.3
   H2O + 4-ammoniobutanal + NAD(+) <-> 2 H(+) + NADH(2-) + 4-aminobutanoate  (intracellular)
   Genes: DR_A0126 or DR_A0348

2. 3-aminopropanal:NAD+ oxidoreductase (MNXR938_i), EC 1.2.1.-, 1.2.1.19, 1.2.1.3, 1.2.1.5, 1.2.1.8
   H2O + 3-ammoniopropanal + NAD(+) <-> 2 H(+) + NADH(2-) + beta-alanine zwitterion  (intracellular)
   Genes: DR_A0126 or DR_A0348

3. beta-alanine:2-oxoglutarate aminotransferase (MNXR32735_i), EC 2.6.1.19, 2.6.1.55
   3-oxopropanoate + L-glutamate <-> beta-alanine zwitterion + 2-oxoglutarate  (intracellular)
   Genes: DR_A0029 or MetaCyc_GH46_2720_MONOMER

4. (R)-Pantoate:beta-alanine ligase (AMP-forming) (MNXR4088_i), EC 6.3.2.1
   H(+) + diphosphate(3-) + AMP + (R)-pantothenate <-> beta-alanine zwitterion + ATP + (R)-pantoate  (intracellular)
   Genes: DR_1164 or MetaCyc_GH46_1191_MONOMER

5. L-aspartate 1-carboxy-lyase (beta-alanine-forming) (MNXR855_i), EC 4.1.1.11, 4.1.1.15
   H(+) + L-aspartate(1-) <-> CO(2) + beta-alanine zwitterion  (intracellular)
   Genes: DR_0718 or MetaCyc_GH46_739_MONOMER

6. L-Alanine:3-oxopropanoate aminotransferase (MNXR738_i), EC 2.6.1.18
   3-oxopropanoate + L-alanine zwitterion <-> beta-alanine zwitterion + pyruvate  (intracellular)
   Genes: DR_A0029

7. Propanoyl-CoA:(acceptor) 2,3-oxidoreductase (MNXR55842_i), EC 1.3.8.7, 1.3.99.3
   H(+) + propionyl-CoA(4-) + FAD <-> H(+) + FADH2 + acryloyl-CoA(4-)  (intracellular)
   Genes: DR_1318 or DR_A0196

8. 3-Hydroxypropionyl-CoA hydro-lyase (MNXR4458_i), EC 4.2.1.116, 4.2.1.17
   H2O + acryloyl-CoA(4-) <-> 3-hydroxypropanoyl-CoA(4-)  (intracellular)
   Genes: DR_0184

Genes: DR_A0126, DR_A0348, DR_1318, DR_A0196, DR_0184, DR_A0029, MetaCyc_GH46_2720_MONOMER, DR_1164, MetaCyc_GH46_1191_MONOMER, DR_0718, MetaCyc_GH46_739_MONOMER